ijo1366_netrxn_irreversible2 (dmccloskey/SBaaS): Unassigned
Organism: Escherichia coli str. K-12 substr. MG1655
3 reactions and 5 genes.

reaction | equation | compartment | EC | gene rule | PMID
ATP maintenance requirement | H2O + ATP → H+ + Phosphate + ADP | cytoplasm | 3.6.1.15, 3.6.1.3, 3.6.1.5 | - | -
Carbamate kinase | Ammonium + CO2 + ATP → 2 H+ + ADP + Carbamoyl phosphate | cytoplasm | 2.7.2.2 | ybcF or yahI or yqeA | -
HCO3 equilibration reaction | CO2 + H2O → H+ + Bicarbonate | cytoplasm | 4.2.1.1 | can or cynT | -

Genes: ybcF, yahI, yqeA, can, cynT